SRR9275068.asm1 (Gibbons-Lab/2021_microbiome_course_data): Glycolysis / Gluconeogenesis
Organism: an organism or community that the file does not name
24 reactions and 26 genes.
The model file names no subsystems; reactions are grouped by the subsystem or pathway that their identifiers have in BiGG, VMH, KEGG or MetaCyc, so a group may be only a fragment of its pathway.

1. Alcohol dehydrogenase (ethanol, NADP), EC 1.1.1.1, 1.1.1.184, 1.1.1.2, 1.1.1.21, 1.1.1.71
   Ethanol + NADP+ ⇌ Acetaldehyde + H+ + NADPH  (cytosol)
   Genes: k141_39_130 or k141_46_26 or k141_58_160
   KEGG R00746; MetaNetX MNXR95726

2. Enolase, EC 4.2.1.11
   D-Glycerate 2-phosphate ⇌ H2O + Phosphoenolpyruvate  (cytosol)
   Genes: k141_39_65
   Rhea 10164, 10165; KEGG R00658; MetaNetX MNXR97932

3. Pyruvate kinase, EC 2.7.1.40
   ADP + H+ + Phosphoenolpyruvate → ATP + Pyruvate  (cytosol)
   Genes: k141_39_31
   Rhea 18157, 18158; KEGG R00200; MetaNetX MNXR103371

4. L-lactate dehydrogenase, EC 1.1.1.27
   L-Lactate + NAD+ ⇌ H+ + NADH + Pyruvate  (cytosol)
   Genes: k141_31_75 or k141_58_144 or (k141_31_75 and k141_58_144)
   Rhea 23444, 23445; KEGG R00703; MetaNetX MNXR101040

5. Pyruvate dehydrogenase, EC 1.2.1.51, 1.2.4.1, 1.8.1.4, 2.3.1.12
   CoA + NAD+ + Pyruvate → Acetyl-CoA + CO2 + NADH  (cytosol)
   Genes: k141_39_116
   Rhea 28042, 28043; KEGG R00209; MetaNetX MNXR102425

6. Fructose-bisphosphate aldolase, EC 4.1.2.13
   D-Fructose 1,6-bisphosphate ⇌ Dihydroxyacetone phosphate + Glyceraldehyde 3-phosphate  (cytosol)
   Genes: k141_12_5
   Rhea 14729, 14730; KEGG R01068; MetaNetX MNXR99459

7. Triose-phosphate isomerase, EC 5.3.1.1
   Dihydroxyacetone phosphate ⇌ Glyceraldehyde 3-phosphate  (cytosol)
   Genes: k141_31_72 or k141_31_73
   Rhea 18585, 18586; KEGG R01015; MetaNetX MNXR104918

8. Glyceraldehyde-3-phosphate dehydrogenase, EC 1.2.1.12, 1.2.1.59
   Glyceraldehyde 3-phosphate + NAD+ + Phosphate ⇌ 3-Phospho-D-glyceroyl phosphate + H+ + NADH  (cytosol)
   Genes: k141_58_87
   Rhea 10300, 10301; KEGG R01061; MetaNetX MNXR100040

9. Glyceraldehyde-3-phosphate dehydrogenase (NAD(P)+) (phosphorylating), EC 1.2.1.13, 1.2.1.59
   3-Phospho-D-glyceroyl phosphate + H+ + NADPH → Glyceraldehyde 3-phosphate + NADP+ + Phosphate  (cytosol)
   Genes: k141_58_87
   Rhea 10296, 10297; KEGG R01063; MetaNetX MNXR100041

10. Phosphoglycerate kinase, EC 2.7.2.3
   3-Phospho-D-glycerate + ATP ⇌ 3-Phospho-D-glyceroyl phosphate + ADP  (cytosol)
   Genes: k141_31_72
   Rhea 14801, 14802; KEGG R01512; MetaNetX MNXR102538

11. Fructose-bisphosphatase, EC 3.1.3.11
   D-Fructose 1,6-bisphosphate + H2O → D-Fructose 6-phosphate + Phosphate  (cytosol)
   Genes: k141_14_54 or k141_32_22
   Rhea 11064, 11065; MetaNetX MNXR99465

12. Glucose 6 phosphate isomerase, EC 5.3.1.9
   Beta D glucose 6 phosphate ⇌ D-Fructose 6-phosphate  (cytosol)
   Genes: k141_11_33
   KEGG R03321; MetaNetX MNXR99910

13. Glucose-6-phosphate isomerase, EC 5.3.1.9
   D-Glucose 6-phosphate ⇌ D-Fructose 6-phosphate  (cytosol)
   Genes: k141_11_33
   MetaNetX MNXR102535

14. Glucose-6-phosphateisomerase,glycosome
   Alpha-D-glucose 6 phosphate ⇌ D-Fructose 6-phosphate  (cytosol)
   Genes: k141_11_33

15. Glucose-1-phosphatase, EC 3.1.3.10
   D-Glucose 1-phosphate + H2O → D-Glucose + Phosphate  (cytosol)
   Genes: k141_32_22 or k141_39_82
   Rhea 19933, 19934; KEGG R00304; MetaNetX MNXR99844

16. Hexokinase (D-glucose:ATP), EC 2.7.1.1, 2.7.1.2
   ATP + D-Glucose → ADP + D-Glucose 6-phosphate + H+  (cytosol)
   Genes: k141_46_36 or k141_56_11
   Rhea 17825, 17826; KEGG R00299; MetaNetX MNXR100612

17. Glucose-6-phosphate phosphatase, EC 3.1.3.58, 3.1.3.9
   D-Glucose 6-phosphate + H2O → D-Glucose + Phosphate  (cytosol)
   Genes: k141_39_82 or k141_56_11
   Rhea 16689, 16690; KEGG R00303; MetaNetX MNXR99912

18. Glucose-1-phosphatase, EC 3.1.3.10
   D-Glucose 1-phosphate + H2O → D-Glucose + Phosphate  (periplasm)
   Genes: k141_12_25
   Rhea 19933, 19934; KEGG R00304; MetaNetX MNXR99844

19. Glycine-cleavage complex, EC 1.8.1.4
   Dihydrolipolprotein H2S2X + NAD+ → H+ + Lipoylprotein S2X + NADH  (cytosol)
   Genes: k141_39_116 or (k141_33_53 and k141_37_27)
   KEGG R03815; MetaNetX MNXR100069

20. Glucose-1-phosphate adenylyltransferase, EC 2.7.7.27
   ATP + D-Glucose 1-phosphate + H+ → ADPglucose + Diphosphate  (cytosol)
   Genes: k141_53_69
   Rhea 12120, 12121; KEGG R00948; MetaNetX MNXR100243

21. Glucokinase/hexokinase (glc-A)
   ATP + Alpha D-glucose → ADP + Alpha-D-glucose 6 phosphate + H+  (cytosol)
   Genes: k141_46_36

22. Phosphoglycerate mutase, EC 5.4.2.1, 5.4.2.11, 5.4.2.12
   D-Glycerate 2-phosphate ⇌ 3-Phospho-D-glycerate  (cytosol)
   Genes: k141_46_70 or k141_53_50
   Rhea 15901, 15902; KEGG R01518; MetaNetX MNXR102547

23. 1,4-alpha-glucan branching enzyme (glycogen -> bglycogen), EC 2.4.1.18
   Glycogen C6H10O5 → Branching glycogen  (cytosol)
   Genes: k141_39_43
   MetaNetX MNXR100155

24. Glycogen debranching enzyme (bglycogen -> glycogen), EC 2.4.1.18
   Branching glycogen → Glycogen C6H10O5  (cytosol)
   Genes: k141_39_25
   MetaNetX MNXR100155